TBhypo2152 (joshamilton/Hamilton_acI_2017): Purine metabolism
Organism: an organism or community that the file does not name
13 reactions and 11 genes.
The model file names no subsystems; reactions are grouped by the subsystem or pathway that their identifiers have in BiGG, VMH, KEGG or MetaCyc, so a group may be only a fragment of its pathway.

reaction | equation | compartment | EC | gene rule | PMID
10-Formyltetrahydrofolate:5'-phosphoribosyl-5-amino-4- | AICAR <-> FAICAR | cytosol | 2.1.2.3 | TBhypo2152_CDS_1311 and TBhypo2152_CDS_1311 | -
IMP 1,2-hydrolase (decyclizing) | IMP <-> FAICAR | cytosol | 2.1.2.3, 3.5.4.10 | TBhypo2152_CDS_1311 and TBhypo2152_CDS_1311 | -
GMP:pyrophosphate phosphoribosyltransferase | PRPP + Guanine -> GMP | cytosol | 2.4.2.22, 2.4.2.7, 2.4.2.8 | TBhypo2152_CDS_1797 | -
ATP:GTP 3'-pyrophosphotransferase | GTP <-> Guanosine 5'-triphosphate,3'-diphosphate | cytosol | 2.7.6.5 | TBhypo2152_CDS_917 | -
IMP:pyrophosphate phosphoribosyltransferase | PRPP + HYXN -> IMP | cytosol | 2.4.2.8 | TBhypo2152_CDS_1797 | -
IMP:NAD+ oxidoreductase | IMP <-> XMP | cytosol | 1.1.1.205 | TBhypo2152_CDS_1364 | -
Xanthosine-5'-phosphate:L-glutamine amido-ligase (AMP-forming) | XMP -> GMP | cytosol | 6.3.5.2 | TBhypo2152_CDS_1419 | -
IMP:L-aspartate ligase (GDP-forming) | L-Aspartate + IMP -> Adenylosuccinate | cytosol | 6.3.4.4 | TBhypo2152_CDS_1741 | -
ATP:AMP phosphotransferase | ATP <-> | cytosol | 2.7.4.3 | TBhypo2152_CDS_1638 | -
1-(5-Phospho-D-ribosyl)-5-amino-4-imidazolecarboxylate carboxy-lyase | 5'-Phosphoribosyl-4-carboxy-5-aminoimidazole -> AIR | cytosol | 4.1.1.21 | TBhypo2152_CDS_1114 or TBhypo2152_CDS_1113 | -
AMP:pyrophosphate phosphoribosyltransferase | PRPP + Adenine -> AMP | cytosol | 2.4.2.7, 2.4.2.8 | TBhypo2152_CDS_1365 | -
dGTP triphosphohydrolase | dGTP <-> Deoxyguanosine + Triphosphate | cytosol | 3.1.5.1 | TBhypo2152_CDS_1342 | -
XMP:pyrophosphate phosphoribosyltransferase | PRPP + XAN -> XMP | cytosol | 2.4.2.22, 2.4.2.8 | TBhypo2152_CDS_1797 | -